Vitamins and Cofactor Biosynthesis in an organism or community that the file does not name
Subsystem of 17514 (SBRG/Pseudomonas_putida_GEMs), a genome-scale metabolic model of an organism or community that the file does not name. It holds 5 reactions and 5 genes.
The model file names no subsystems; reactions are grouped by the subsystem or pathway that their identifiers have in BiGG, VMH, KEGG or MetaCyc, so a group may be only a fragment of its pathway.

1. adenosylcobinamide phosphate synthase (ADCPS1), EC 6.3.1.10
   Adenosyl-cobyric acid + 1-Aminopropan-2-ol + ATP -> Adenosyl cobinamide + ADP + H+ + Phosphate  (cytosol)
   Genes: PP_1676 and PP_1675

2. adenosylcobinamide phosphate synthase (ADCPS2), EC 6.3.1.10
   Adenosyl-cobyric acid + D-1-Aminopropan-2-ol O-phosphate + ATP -> Adenosyl cobinamide phosphate + ADP + H+ + Phosphate  (cytosol)
   Genes: PP_1676 and PP_1675

3. Cob(II)yrinate a,c-diamide synthase (glutamine-hydrolysing) (CYRDAS)
   2 ATP + Cobyrinate + 2 L-Glutamine + H2O -> 2 ADP + Cob(II)yrinate a,c diamide + 2 L-Glutamate + H+ + Diphosphate  (cytosol)
   Genes: 12633_01240

4. cob II yrinic acid a c diamide reductase (CYRDAR)
   2 Cob(II)yrinate a,c diamide + Nicotinamide adenine dinucleotide - reduced -> 2 Cob(I)yrinate a,c diamide + H+ + Nicotinamide adenine dinucleotide  (cytosol)
   Genes: PP_1674

5. Precorrin-5 C1-methyltransferase (CPC5MT), EC 2.1.1.-
   S-Adenosyl-L-methionine + Cobalt-precorrin 5 + H2O -> Acetaldehyde + S-Adenosyl-L-homocysteine + Cobalt-precorrin 6 + H+  (cytosol)
   Genes: 12633_04953